Pentose phosphate pathway in an organism or community that the file does not name
Subsystem of ModelinRefCondition_btocophe_c (bgoli/cbmpy-dev), a genome-scale metabolic model of an organism or community that the file does not name. It holds 12 reactions.
The model file names no subsystems; reactions are grouped by the subsystem or pathway that their identifiers have in BiGG, VMH, KEGG or MetaCyc, so a group may be only a fragment of its pathway.

- D-Glucose 6-phosphate + NADP+ => H+ + NADPH + 6-phospho-D-glucono-1,5-lactone in the cytosol. beta-D-Glucose-6-phosphate_NADP+ 1-oxoreductase (EC 1.1.1.363, 1.1.1.49), no gene assigned.
- H2O + 6-phospho-D-glucono-1,5-lactone => H+ + 6-Phospho-D-gluconate in the cytosol. 6-phosphogluconolactonase (EC 3.1.1.31), no gene assigned.
- NADP+ + 6-Phospho-D-gluconate => CO2 + NADPH + D-Ribulose 5-phosphate in the cytosol. phosphogluconate dehydrogenase (EC 1.1.1.351, 1.1.1.44), no gene assigned.
- alpha-D-Ribose 5-phosphate <=> D-Ribulose 5-phosphate in the cytosol. ribose-5-phosphate isomerase (EC 5.3.1.6), no gene assigned.
- D-Ribulose 5-phosphate <=> D-Xylulose 5-phosphate in the cytosol. ribulose 5-phosphate 3-epimerase (EC 5.1.3.1), no gene assigned.
- alpha-D-Ribose 5-phosphate + D-Xylulose 5-phosphate <=> Glyceraldehyde 3-phosphate + Sedoheptulose 7-phosphate in the cytosol. transketolase (EC 2.2.1.1), no gene assigned.
- Glyceraldehyde 3-phosphate + Sedoheptulose 7-phosphate <=> D-Erythrose 4-phosphate + D-Fructose 6-phosphate in the cytosol. transaldolase (EC 2.2.1.2), no gene assigned.
- Sedoheptulose 1,7-bisphosphate <=> D-Erythrose 4-phosphate + Dihydroxyacetone phosphate in the cytosol. Sedoheptulose 1,7-bisphosphate D-glyceraldehyde-3-phosphate-lyase (EC 4.1.2, 4.1.2.13), no gene assigned.
- D-Erythrose 4-phosphate + D-Xylulose 5-phosphate <=> Glyceraldehyde 3-phosphate + D-Fructose 6-phosphate in the cytosol. transketolase(2) (EC 2.2.1.1), no gene assigned.
- ATP + Sedoheptulose 7-phosphate => ADP + H+ + Sedoheptulose 1,7-bisphosphate in the cytosol. phosphofructokinase (s7p) (EC 2.7.1, 2.7.1.11), no gene assigned.
- H2O + Sedoheptulose 1,7-bisphosphate => Phosphate + Sedoheptulose 7-phosphate in the cytosol. sedoheptulose-bisphosphatase (EC 3.1.3.11, 3.1.3.37), no gene assigned.
- D-Glucose 6-phosphate + NADP+ => H+ + NADPH + 6-phospho-D-glucono-1,5-lactone in the cytosol. glucose 6-phosphate dehydrogenase, no gene assigned.